Amino Acid Metabolism in Achromobacter xylosoxidans
Subsystem of Achromobacter xylosoxidans GCA_001276035.1 (cristalzucsd/Achromobacter_xylosoxidans), a genome-scale metabolic model of Achromobacter xylosoxidans. It holds 4 reactions.
The model file names no subsystems; reactions are grouped by the subsystem or pathway that their identifiers have in BiGG, VMH, KEGG or MetaCyc, so a group may be only a fragment of its pathway.

1. Aminopeptidase
   H2O + Gly glu L ⇌ L-Glutamate + Glycine  (cytoplasm)

2. Aminopeptidase
   H2O + Gly asn L ⇌ Glycine + L-Asparagine  (cytoplasm)

3. Aminopeptidase
   H2O + Gly pro L → Glycine + L-Proline  (cytoplasm)

4. Aminopeptidase
   H2O + Ala L asp L ⇌ L-Aspartate + L-Alanine  (cytoplasm)